BiGGr 562_50217: Cofactor and Prosthetic Group Metabolism
Organism: Escherichia coli (genome 562.50217)
5 reactions and 7 genes.
The model file names no subsystems; reactions are grouped by the subsystem or pathway that their identifiers have in BiGG, VMH, KEGG or MetaCyc, so a group may be only a fragment of its pathway.

reaction | equation | compartment | EC | gene rule | PMID
RBFSa_1: riboflavin synthase | 5-amino-6-(D-ribitylamino)uracil + (2S)-2-hydroxy-3-oxobutyl phosphate(2-) -> 6,7-dimethyl-8-(1-D-ribityl)lumazine + 2 H2O + phosphate | cytosol | - | CPHJICIB_00483 | -
PYDXK_1: pyridoxal kinase | ATP(4-) + pyridoxal -> ADP(3-) + hydron + pyridoxal 5'-phosphate(2-) | cytosol | - | CPHJICIB_02912 or CPHJICIB_03825 | -
SPODM_1: superoxide dismutase | 2 hydron + 2 superoxide -> hydrogen peroxide + dioxygen | cytosol | - | CPHJICIB_01399 or CPHJICIB_03805 | -
HETZK_1: hydroxyethylthiazole kinase | 5-(2-hydroxyethyl)-4-methylthiazole + ATP(4-) -> 4-methyl-5-(2-phosphonatooxyethyl)thiazole(2-) + ADP(3-) + hydron | cytosol | - | CPHJICIB_03265 | -
PPNCL2_1: phosphopantothenate-cysteine ligase | (R)-4'-phosphonatopantothenate(3-) + CTP(4-) + L-cysteine zwitterion -> N-[(R)-4-phosphonatopantothenoyl]-L-cysteinate(3-) + cytidine 5'-monophosphate(2-) + hydron + diphosphate(3-) | cytosol | - | CPHJICIB_01680 | -